Citric Acid Cycle in Escherichia coli str. K-12 substr. MG1655
Subsystem of ijo1366_netrxn_irreversible (dmccloskey/SBaaS), a genome-scale metabolic model of Escherichia coli str. K-12 substr. MG1655. It holds 21 reactions and 22 genes.

1. aconitase (half-reaction A, Citrate hydro-lyase) (ACONTa), EC 4.2.1.3
   Citrate → cis-Aconitate + H2O  (cytoplasm)
   Genes: acnB [b0118] or acnA [b1276]

2. aconitase (half-reaction B, Isocitrate hydro-lyase) (ACONTb), EC 4.2.1.3
   cis-Aconitate + H2O → Isocitrate  (cytoplasm)
   Genes: acnB [b0118] or acnA [b1276]

3. isocitrate dehydrogenase (NADP) (ICDHyr), EC 1.1.1.42
   NADP+ + Isocitrate → NADPH + CO2 + 2-Oxoglutarate  (cytoplasm)
   Genes: icd [b1136]

4. 2-Oxogluterate dehydrogenase (AKGDH), EC 1.2.1.52, 1.2.4.2, 1.8.1.4
   NAD+ + CoA + 2-Oxoglutarate → Succinyl-CoA + NADH + CO2  (cytoplasm)
   Genes: lpd [b0116] and sucA [b0726] and sucB [b0727]

5. SUCOAS_reverse
   Succinyl-CoA + ADP + Phosphate → Succinate + ATP + CoA  (cytoplasm)
   Genes: sucC [b0728] and sucD [b0729]

6. succinyl-CoA synthetase (ADP-forming) (SUCOAS), EC 6.2.1.5
   Succinate + ATP + CoA → Succinyl-CoA + ADP + Phosphate  (cytoplasm)
   Genes: sucC [b0728] and sucD [b0729]

7. ICDHyr_reverse
   NADPH + CO2 + 2-Oxoglutarate → NADP+ + Isocitrate  (cytoplasm)
   Genes: icd [b1136]

8. ACONTb_reverse
   Isocitrate → cis-Aconitate + H2O  (cytoplasm)
   Genes: acnB [b0118] or acnA [b1276]

9. ACONTa_reverse
   cis-Aconitate + H2O → Citrate  (cytoplasm)
   Genes: acnB [b0118] or acnA [b1276]

10. Citrate lyase (CITL), EC 4.1.3.6
   Citrate → Oxaloacetate + Acetate  (cytoplasm)
   Genes: (citF [b0615] and citE [b0616] and citD [b0617]) and citX [b0614]

11. citrate synthase (CS), EC 2.3.3.1, 2.3.3.16, 2.3.3.3
   Oxaloacetate + Acetyl-CoA + H2O → Citrate + H+ + CoA  (cytoplasm)
   Genes: gltA [b0720]

12. MDH_reverse
   Oxaloacetate + NADH + H+ → NAD+ + L-Malate  (cytoplasm)
   Genes: mdh [b3236]

13. malate dehydrogenase (MDH), EC 1.1.1.299, 1.1.1.37
   L-Malate + NAD+ → Oxaloacetate + NADH + H+  (cytoplasm)
   Genes: mdh [b3236]

14. MOX_reverse
   Oxaloacetate + Hydrogen peroxide → L-Malate + O2  (cytoplasm)

15. Malate dehydrogenase (ubiquinone 8 as acceptor) (MDH2)
   L-Malate + Ubiquinone-8 → Oxaloacetate + Ubiquinol-8  (cytoplasm)
   Genes: mqo [b2210]

16. Malate dehydrogenase (menaquinone 8 as acceptor) (MDH3)
   Menaquinone 8 + L-Malate → Oxaloacetate + Menaquinol 8  (cytoplasm)
   Genes: mqo [b2210]

17. fumarate reductase (FRD2)
   Menaquinol 8 + Fumarate → Menaquinone 8 + Succinate  (cytoplasm)
   Genes: frdD [b4151] and frdC [b4152] and frdB [b4153] and frdA [b4154]

18. malate oxidase (MOX), EC 1.1.5.4
   O2 + L-Malate → Oxaloacetate + Hydrogen peroxide  (cytoplasm)

19. FUM_reverse
   L-Malate → Fumarate + H2O  (cytoplasm)
   Genes: fumA [b1612] or fumB [b4122] or fumC [b1611]

20. fumarate reductase (FRD3), EC 1.3.99.1
   2-Demethylmenaquinol 8 + Fumarate → 2-Demethylmenaquinone 8 + Succinate  (cytoplasm)
   Genes: frdD [b4151] and frdC [b4152] and frdB [b4153] and frdA [b4154]

21. fumarase (FUM), EC 4.2.1.2
   Fumarate + H2O → L-Malate  (cytoplasm)
   Genes: fumA [b1612] or fumB [b4122] or fumC [b1611]